A KEGG organism pathway
Organism: Mycobacterium sp. JLS (Prokaryotes > Bacteria > Actinomycetota > Mycobacterium)
Genes are placed on KEGG's reference pathway by orthology. The organism may not use every step.

[Genes]
  Mjls_5323: amino acid ABC transporter substrate-binding protein, PAAT family / amino acid ABC transporter membrane protein, PAAT family [K02424]
  Mjls_2174: RNA polymerase, sigma 70 subunit, RpoD family [K03086]

This pathway is Flagellar assembly - Mycobacterium sp. JLS.
KEGG pathway mjl02040
Class: Cellular Processes > Cell motility
